Gonzalez2010_N_pharaonis_metabolism (ankueken/network_reduction_by_balanced_complexes), a genome-scale metabolic model of an organism or community that the file does not name: subsystems with one or two reactions
The model file names no subsystems; reactions are grouped by the subsystem or pathway that their identifiers have in BiGG, VMH, KEGG or MetaCyc, so a group may be only a fragment of its pathway.

Streptomycin biosynthesis
1. 2.7.7.24 (R02328_f)
   D-Glucose 1-phosphate + dTTP → Pyrophosphate + dTDPglucose  (intracellular)
2. 2.7.7.24 (R02328_b)
   Pyrophosphate + dTDPglucose → D-Glucose 1-phosphate + dTTP  (intracellular)

gluconeogenesis III
1. D-Glucose-6-phosphate phosphohydrolase (R00303)
   H2O + alpha-D-Glucose 6-phosphate → Orthophosphate + D-Glucose  (intracellular)

superpathway of branched chain amino acid biosynthesis
1. 1.1.1.86 (R04439_f)
   NADP+ + (R)-2,3-Dihydroxy-3-methylbutanoate → NADPH + (S)-2-Acetolactate + H+  (intracellular)
2. 1.1.1.86 (R04439_b)
   NADPH + (S)-2-Acetolactate + H+ → NADP+ + (R)-2,3-Dihydroxy-3-methylbutanoate  (intracellular)

Fatty acid biosynthesis
1. Palmitate:CoA ligase (AMP-forming) (R01280_f)
   Hexadecanoic acid + CoA + ATP → Pyrophosphate + AMP + H+ + Palmitoyl-CoA  (intracellular)
2. Palmitate:CoA ligase (AMP-forming) (R01280_b)
   Pyrophosphate + AMP + H+ + Palmitoyl-CoA → Hexadecanoic acid + CoA + ATP  (intracellular)

Sulfur metabolism
1. Adenosine 3',5'-bisphosphate,sulfite:oxidized-thioredoxin (R02021)
   Thioredoxin + 3'-Phosphoadenylyl sulfate → Oxidized thioredoxin + Adenosine 3',5'-bisphosphate + 2 H+ + Sulfite  (intracellular)
2. 1.8.7.1 (R00859)
   6 Reduced ferredoxin + H+ + Sulfite → 6 Oxidized ferredoxin + 3 H2O + Hydrogen sulfide  (intracellular)

unsaturated, even numbered fatty acid beta-oxidation
1. 4.2.1.17 (R05595_f)
   H2O + Crotonoyl-CoA → 3-Hydroxybutanoyl-CoA  (intracellular)
2. 4.2.1.17 (R05595_b)
   3-Hydroxybutanoyl-CoA → H2O + Crotonoyl-CoA  (intracellular)

Toluene degradation
1. (3S)-3-Hydroxyacyl-CoA:NAD+ oxidoreductase (R05575_f)
   NAD+ + (Hydroxymethylphenyl)succinyl-CoA → NADH + Benzoylsuccinyl-CoA + H+  (intracellular)
2. (3S)-3-Hydroxyacyl-CoA:NAD+ oxidoreductase (R05575_b)
   NADH + Benzoylsuccinyl-CoA + H+ → NAD+ + (Hydroxymethylphenyl)succinyl-CoA  (intracellular)

Amino sugar and nucleotide sugar metabolism
1. Acetyl-CoA:D-glucosamine-6-phosphate N-acetyltransferase (R02058)
   D-Glucosamine 6-phosphate + Acetyl-CoA → CoA + N-Acetyl-D-glucosamine 6-phosphate  (intracellular)

Propanoate metabolism
1. Propinol adenylate:CoA ligase (AMP-forming) (R00926_f)
   CoA + Propinol adenylate → Propanoyl-CoA + AMP + H+  (intracellular)
2. Propinol adenylate:CoA ligase (AMP-forming) (R00926_b)
   Propanoyl-CoA + AMP + H+ → CoA + Propinol adenylate  (intracellular)

L-lysine biosynthesis I
1. L-Aspartate-4-semialdehyde hydro-lyase (adding pyruvate and (R02292_f)
   L-Aspartate 4-semialdehyde + Pyruvate → 2 H2O + L-2,3-Dihydrodipicolinate  (intracellular)
2. L-Aspartate-4-semialdehyde hydro-lyase (adding pyruvate and (R02292_b)
   2 H2O + L-2,3-Dihydrodipicolinate → L-Aspartate 4-semialdehyde + Pyruvate  (intracellular)

Taurine and hypotaurine metabolism
1. Acetyl-CoA:orthophosphate acetyltransferase (R00230_f)
   Orthophosphate + Acetyl-CoA → Acetyl phosphate + CoA  (intracellular)
2. Acetyl-CoA:orthophosphate acetyltransferase (R00230_b)
   Acetyl phosphate + CoA → Orthophosphate + Acetyl-CoA  (intracellular)

Thiamine metabolism
1. 3.6.1.15 (R00615)
   H2O + Thiamin diphosphate → Orthophosphate + Thiamin monophosphate + H+  (intracellular)
2. 2.7.4.16 (R00617)
   ATP + Thiamin monophosphate → ADP + Thiamin diphosphate  (intracellular)

Starch and sucrose metabolism
1. 5.1.3.6 (R01385_f)
   UDPglucuronate → UDP-D-galacturonate  (intracellular)
2. 5.1.3.6 (R01385_b)
   UDP-D-galacturonate → UDPglucuronate  (intracellular)

Retinol metabolism
1. beta-Carotene:oxygen 15,15'-oxidoreductase (bond-cleaving) (R00032)
   Oxygen + beta-Carotene → 2 Retinal  (intracellular)

Carbon fixation in photosynthetic organisms
1. 4.1.1.39 (R00024)
   CO2 + H2O + D-Ribulose 1,5-bisphosphate → 2 3-Phospho-D-glycerate + 2 H+  (intracellular)

(aminomethyl)phosphonate degradation
1. 3.6.1.1 (R00004)
   Pyrophosphate + H2O → 2 Orthophosphate  (intracellular)

superoxide radicals degradation
1. Superoxide:superoxide oxidoreductase (R00275_b)
   Oxygen + H2O2 → 2 H+ + 2 O2.-  (intracellular)
2. Superoxide:superoxide oxidoreductase (R00275_f)
   2 H+ + 2 O2.- → Oxygen + H2O2  (intracellular)